One subsystem of Lactobacillus jensenii 208-1 (Tjmoutinho/Lactobacillus), a genome-scale metabolic model of Lactobacillus jensenii: 9 reactions and 7 genes.
The model file names no subsystems; reactions are grouped by the subsystem or pathway that their identifiers have in BiGG, VMH, KEGG or MetaCyc, so a group may be only a fragment of its pathway.

- ATP + PAN <=> ADP + H+ + 4-phosphopantothenate in the cytosol. ATP:pantothenate 4'-phosphotransferase (EC 2.7.1.33), encoded by (596326_._3_._peg_._2632 or 596326_._3_._peg_._733) or (596326_._3_._peg_._2632 or 596326_._3_._peg_._733).
- CTP + L-Cysteine + 4-phosphopantothenate => PPi + CMP + 2 H+ + (R)-4'-Phosphopantothenoyl-L-cysteine in the cytosol. (R)-4'-Phosphopantothenate:L-cysteine ligase (EC 6.3.2.5), encoded by 596326_._3_._peg_._1347 or 596326_._3_._peg_._2781.
- ATP + N-Pantothenoylcysteine <=> ADP + H+ + (R)-4'-Phosphopantothenoyl-L-cysteine in the cytosol. ATP:pantothenate 4'-phosphotransferase (EC 2.7.1.33), encoded by 596326_._3_._peg_._2632 or 596326_._3_._peg_._733.
- H+ + (R)-4'-Phosphopantothenoyl-L-cysteine => CO2 + Phosphopantetheine in the cytosol. N-[(R)-4'-Phosphopantothenoyl]-L-cysteine carboxy-lyase (EC 4.1.1.36), encoded by (596326_._3_._peg_._1347 or 596326_._3_._peg_._2781) and (596326_._3_._peg_._1347 or 596326_._3_._peg_._2781).
- ATP + Phosphopantetheine <=> PPi + Dephospho-CoA in the cytosol. ATP:pantetheine-4'-phosphate adenylyltransferase (EC 2.7.7.3), encoded by 596326_._3_._peg_._2331 or 596326_._3_._peg_._860.
- ATP + Dephospho-CoA => ADP + CoA + H+ in the cytosol. ATP:dephospho-CoA 3'-phosphotransferase (EC 2.7.1.24), encoded by 596326_._3_._peg_._2681.
- ATP + Pantetheine <=> ADP + H+ + Phosphopantetheine in the cytosol. ATP:pantothenate 4'-phosphotransferase (EC 2.7.1.33, 2.7.1.34), encoded by 596326_._3_._peg_._2632 or 596326_._3_._peg_._733.
- ATP + L-Cysteine + 4-phosphopantothenate => PPi + AMP + 2 H+ + (R)-4'-Phosphopantothenoyl-L-cysteine in the cytosol. (R)-4'-Phosphopantothenate:L-cysteine ligase (EC 6.3.2.5, 6.3.2.51), encoded by 596326_._3_._peg_._1347 or 596326_._3_._peg_._2781.
- CoA + apo-ACP => Adenosine 3-5-bisphosphate + ACP in the cytosol. CoA:apo-[acyl-carrier-protein] pantetheinephosphotransferase (EC 2.7.8.-, 2.7.8.7), no gene assigned.

Genes: 596326_._3_._peg_._1347, 596326_._3_._peg_._2781, 596326_._3_._peg_._2681, 596326_._3_._peg_._2331, 596326_._3_._peg_._860, 596326_._3_._peg_._2632, 596326_._3_._peg_._733

Subsystem: Pantothenate and CoA biosynthesis